One subsystem of Path2Models BMID000000140234, a genome-scale metabolic model of Variovorax paradoxus (strain S110): 4 reactions and 9 genes.
The model assigns no subsystems; reactions are grouped by the KEGG pathway of their KEGG reaction, so a group may be only a fragment of its pathway. Arrows are two-way because the pipeline did not curate directions.

1. L-lysine carboxy-lyase (cadaverine-forming), EC 4.1.1.18
   H(+) + L-lysinium(1+) <=> CO(2) + cadaverine  (intracellular)
   Genes: Vapar_2738

2. L-Phenylalanine:2-oxoglutarate aminotransferase, EC 2.6.1.1, 2.6.1.24, 2.6.1.42, 2.6.1.5, 2.6.1.57, 2.6.1.58, 2.6.1.60, 2.6.1.7, 2.6.1.9
   2-oxoglutarate + L-phenylalanine <=> keto-phenylpyruvate + L-glutamate  (intracellular)
   Genes: Vapar_2139 or Vapar_1167 or Vapar_1479 or Vapar_2556 or Vapar_0312 or Vapar_5800 or Vapar_6360

3. L-phenylalanine:pyruvate aminotransferase, EC 2.6.1.58
   pyruvate + L-phenylalanine <=> keto-phenylpyruvate + L-alanine zwitterion  (intracellular)
   Genes: Vapar_0312 or Vapar_1167 or Vapar_1479 or Vapar_2139 or Vapar_2556 or Vapar_5800 or Vapar_6360

4. putrescine:putrescine 4-aminobutyltransferase (ammonia-forming), EC 2.5.1.44
   NH4(+) + sym-homospermidinium(3+) <=> 2 putrescine  (intracellular)
   Genes: Vapar_2012

Genes: Vapar_2738, Vapar_2139, Vapar_1167, Vapar_1479, Vapar_2556, Vapar_0312, Vapar_5800, Vapar_6360, Vapar_2012

Subsystem: Tropane, piperidine and pyridine alkaloid biosynthesis